Lactobacillus herbarum strain TCF032-E4 (Tjmoutinho/Lactobacillus): Pantothenate and CoA biosynthesis
Organism: Lactiplantibacillus herbarum
10 reactions and 5 genes.
The model file names no subsystems; reactions are grouped by the subsystem or pathway that their identifiers have in BiGG, VMH, KEGG or MetaCyc, so a group may be only a fragment of its pathway.

- ATP + PAN <-> ADP + H+ + 4-phosphopantothenate in the cytosol. ATP:pantothenate 4'-phosphotransferase (EC 2.7.1.33), encoded by 1670446_._3_._peg_._381 or 1670446_._3_._peg_._381.
- CTP + L-Cysteine + 4-phosphopantothenate -> PPi + CMP + 2 H+ + (R)-4'-Phosphopantothenoyl-L-cysteine in the cytosol. (R)-4'-Phosphopantothenate:L-cysteine ligase (EC 6.3.2.5), encoded by 1670446_._3_._peg_._2489.
- ATP + N-Pantothenoylcysteine <-> ADP + H+ + (R)-4'-Phosphopantothenoyl-L-cysteine in the cytosol. ATP:pantothenate 4'-phosphotransferase (EC 2.7.1.33), encoded by 1670446_._3_._peg_._381.
- H+ + (R)-4'-Phosphopantothenoyl-L-cysteine -> CO2 + Phosphopantetheine in the cytosol. N-[(R)-4'-Phosphopantothenoyl]-L-cysteine carboxy-lyase (EC 4.1.1.36), encoded by 1670446_._3_._peg_._2489 and 1670446_._3_._peg_._2489.
- ATP + Phosphopantetheine <-> PPi + Dephospho-CoA in the cytosol. ATP:pantetheine-4'-phosphate adenylyltransferase (EC 2.7.7.3), encoded by 1670446_._3_._peg_._2278.
- ATP + Dephospho-CoA -> ADP + CoA + H+ in the cytosol. ATP:dephospho-CoA 3'-phosphotransferase (EC 2.7.1.24), encoded by 1670446_._3_._peg_._2391.
- ATP + Pantetheine <-> ADP + H+ + Phosphopantetheine in the cytosol. ATP:pantothenate 4'-phosphotransferase (EC 2.7.1.33, 2.7.1.34), encoded by 1670446_._3_._peg_._381.
- ATP + L-Cysteine + 4-phosphopantothenate -> PPi + AMP + 2 H+ + (R)-4'-Phosphopantothenoyl-L-cysteine in the cytosol. (R)-4'-Phosphopantothenate:L-cysteine ligase (EC 6.3.2.5, 6.3.2.51), encoded by 1670446_._3_._peg_._2489.
- H2O + 3-Methyl-2-oxobutanoate + 5-10-Methylenetetrahydrofolate <-> Tetrahydrofolate + 2-Dehydropantoate in the cytosol. 5,10-Methylenetetrahydrofolate:3-methyl-2-oxobutanoate hydroxymethyltransferase (EC 2.1.2.11), encoded by 1670446_._3_._peg_._510.
- CoA + apo-ACP -> Adenosine 3-5-bisphosphate + ACP in the cytosol. CoA:apo-[acyl-carrier-protein] pantetheinephosphotransferase (EC 2.7.8.-, 2.7.8.7), no gene assigned.

Genes: 1670446_._3_._peg_._2489, 1670446_._3_._peg_._2391, 1670446_._3_._peg_._2278, 1670446_._3_._peg_._381, 1670446_._3_._peg_._510